One subsystem of AUG15_reduced_model_CF_WT_P4_Bio141 (LewisLabUCSD/iCHO3K), a genome-scale metabolic model of an organism or community that the file does not name: 34 reactions and 29 genes.

- atp c10h12n5o13p3 [cytosol] + amp c10h12n5o7p [peroxisome] <=> amp c10h12n5o7p [cytosol] + atp c10h12n5o13p3 [peroxisome]. ATP/AMP transport, peroxisomal, encoded by Slc25a17.
- h2o + amp c10h12n5o7p => phosphate + adenosine in the mitochondrion. Adenosine 5-monophosphate phosphohydrolase (mitochondrial) (EC 3.1.3.5), encoded by Nt5c2 or Nt5c1a or Nt5c3a or Nt5c or Nt5e or Nt5c1b or Nt5m.
- proton + h2o + adenosine => ammonium + inosine in the cytosol. Adenosine deaminase (EC 3.5.4.4), encoded by Ada.
- phosphate + inosine <=> alpha-d-ribose 1-phosphate + hypoxanthine in the cytosol. purine-nucleoside phosphorylase (Inosine) (EC 2.4.2.1, 2.4.2.15), encoded by Pnp.
- phosphate + deoxyinosine <=> 2-deoxy-d-ribose 1-phosphate + hypoxanthine in the cytosol. purine-nucleoside phosphorylase (Deoxyinosine) (EC 2.4.2.1, 2.4.2.4), encoded by Pnp.
- phosphate + deoxyadenosine <=> adenine + 2-deoxy-d-ribose 1-phosphate in the cytosol. purine-nucleoside phosphorylase (Deoxyadenosine) (EC 2.4.2.1), encoded by Pnp.
- phosphate + deoxyguanosine <=> 2-deoxy-d-ribose 1-phosphate + guanine in the cytosol. purine-nucleoside phosphorylase (Deoxyguanosine) (EC 2.4.2.1, 2.4.2.4), encoded by Pnp.
- phosphate + guanosine <=> alpha-d-ribose 1-phosphate + guanine in the cytosol. purine-nucleoside phosphorylase (Guanosine) (EC 2.4.2.1, 2.4.2.15), encoded by Pnp.
- h2o + o2 + hypoxanthine => hydrogen peroxide + xanthine in the cytosol. xanthine oxidase (hypoxanthine) (EC 1.17.3.2), encoded by Xdh.
- h2o + nicotinamide adenine dinucleotide + xanthine => proton + nicotinamide adenine dinucleotide - reduced + urate c5h4n4o3 in the cytosol. xanthine dehydrogenase (EC 1.17.1.4), encoded by Xdh.
- hydrogen peroxide + urate c5h4n4o3 <=> urea ch4n2o + alloxan in the cytosol. RE2888, encoded by Tpo or Prdx6.
- h2o + o2 + xanthine => hydrogen peroxide + urate c5h4n4o3 in the cytosol. xanthine  oxidase (EC 1.17.3.2), encoded by Xdh.
- proton + h2o + adenosine => ammonium + inosine in the extracellular space. Adenosine deaminase, extracellular (EC 3.5.4.4), encoded by Ada.
- h2o + l-glutamine + 5-phospho-alpha-d-ribose 1-diphosphate => diphosphate + l-glutamate(1-) + 5-phospho-beta-d-ribosylamine in the cytosol. glutamine phosphoribosyldiphosphate amidotransferase (EC 2.4.2.14), encoded by Ppat.
- atp c10h12n5o13p3 + glycine + 5-phospho-beta-d-ribosylamine => proton + phosphate + adp c10h12n5o10p2 + n1-(5-phospho-d-ribosyl)glycinamide in the cytosol. phosphoribosylglycinamide synthase (EC 6.3.4.13), encoded by Gart.
- 10-formyltetrahydrofolate + n1-(5-phospho-d-ribosyl)glycinamide => proton + 5,6,7,8-tetrahydrofolate + n2-formyl-n1-(5-phospho-d-ribosyl)glycinamide in the cytosol. phosphoribosylglycinamide formyltransferase (EC 2.1.2.2), encoded by Gart.
- atp c10h12n5o13p3 + h2o + l-glutamine + n2-formyl-n1-(5-phospho-d-ribosyl)glycinamide => proton + l-glutamate(1-) + phosphate + adp c10h12n5o10p2 + 2-(formamido)-n1-(5-phospho-d-ribosyl)acetamidine in the cytosol. phosphoribosylformylglycinamidine synthase (EC 6.3.5.3), encoded by Pfas.
- atp c10h12n5o13p3 + 2-(formamido)-n1-(5-phospho-d-ribosyl)acetamidine => 2 proton + phosphate + adp c10h12n5o10p2 + 5-amino-1-(5-phospho-d-ribosyl)imidazole in the cytosol. 2-(Formamido)-N1-(5-phosphoribosyl)acetamidine cyclo-ligase (ADP-forming) Purine metabolism EC:6.3.3.1, encoded by Gart.
- co2 + 5-amino-1-(5-phospho-d-ribosyl)imidazole <=> proton + 5-amino-1-(5-phospho-d-ribosyl)imidazole-4-carboxylate in the cytosol. phosphoribosylaminoimidazole carboxylase (EC 4.1.1.21), encoded by Paics.
- l-aspartate(1-) + atp c10h12n5o13p3 + 5-amino-1-(5-phospho-d-ribosyl)imidazole-4-carboxylate <=> proton + phosphate + adp c10h12n5o10p2 + (s)-2-[5-amino-1-(5-phospho-d-ribosyl)imidazole-4-carboxamido]succinate in the cytosol. phosphoribosylaminoimidazolesuccinocarboxamide synthase, encoded by Paics.
- (s)-2-[5-amino-1-(5-phospho-d-ribosyl)imidazole-4-carboxamido]succinate => fumarate + 5-amino-1-(5-phospho-d-ribosyl)imidazole-4-carboxamide in the cytosol. adenylosuccinate lyase, encoded by Adsl.
- 5-amino-1-(5-phospho-d-ribosyl)imidazole-4-carboxamide + 10-formyltetrahydrofolate <=> 5,6,7,8-tetrahydrofolate + 5-formamido-1-(5-phospho-d-ribosyl)imidazole-4-carboxamide in the cytosol. phosphoribosylaminoimidazolecarboxamide formyltransferase (EC 2.1.2.3), encoded by Atic.
- 5-formamido-1-(5-phospho-d-ribosyl)imidazole-4-carboxamide => h2o + imp c10h11n4o8p in the cytosol. IMP cyclohydrolase (EC 2.1.2.3, 3.5.4.10), encoded by Atic.
- h2o + imp c10h11n4o8p => phosphate + inosine in the cytosol. 5'-nucleotidase (IMP) (EC 3.1.3.5, 3.1.3.99), encoded by Nt5c2 or Nt5c1b or Nt5c1a or Nt5c3a or Nt5e.
- h2o + damp(2-) => phosphate + 2-deoxyadenosine in the lysosome. 5'-nucleotidase (dAMP), lysosome (EC 3.1.3.5, 3.1.3.89), encoded by Acp2 or Acp3 or Acp6 or Acp5.
- h2o + amp c10h12n5o7p => phosphate + adenosine in the lysosome. 5'-nucleotidase (AMP), lysosome (EC 3.1.3.5), encoded by Acp2 or Acp3 or Acp6 or Acp5.
- h2o + DGMP => phosphate + deoxyguanosine in the lysosome. 5'-nucleotidase (dGMP), lysosomal (EC 3.1.3.5, 3.1.3.89), encoded by Acp2 or Acp3 or Acp6 or Acp5.
- h2o + gmp c10h12n5o8p => phosphate + guanosine in the lysosome. 5'-nucleotidase (GMP), lysosome (EC 3.1.3.5), encoded by Acp2 or Acp3 or Acp6 or Acp5.
- h2o + diphosphate => proton + 2 phosphate in the peroxisome. Pyrophosphate phosphohydrolase EC:3.6.1.1, encoded by Ppa1 or Lhpp or LOC100756805.
- diphosphate + amp c10h12n5o7p <=> adenine + 5-phospho-alpha-d-ribose 1-diphosphate in the extracellular space. AMP:pyrophosphate phosphoribosyltransferase Purine metabolism EC:2.4.2.7 (EC 2.4.2.8), encoded by Hprt1 and Aprt.
- h2o + gtp c10h12n5o14p3 => proton + diphosphate + gmp c10h12n5o8p in the cytosol. Guanosine 5-triphosphate pyrophosphohydrolase Purine metabolism EC:3.6.1.19, encoded by Itpa.
- h2o + o2 + hypoxanthine => hydrogen peroxide + xanthine in the peroxisome. xanthine oxidase (EC 1.17.3.2), encoded by Xdh.
- h2o + nicotinamide adenine dinucleotide + xanthine => proton + nicotinamide adenine dinucleotide - reduced + urate c5h4n4o3 in the peroxisome. xanthine dehydrogenase, peroxisomal (EC 1.17.1.4), encoded by Xdh.
- h2o + o2 + xanthine => hydrogen peroxide + urate c5h4n4o3 in the peroxisome. xanthine oxidase,peroxisomal (EC 1.17.3.2), encoded by Xdh.

Genes: Slc25a17, Gart, Nt5c2, Nt5c1a, Nt5c3a, Nt5c, Nt5e, Nt5c1b, Nt5m, Ada, Adsl, Atic, Paics, Ppat, Acp2, Acp3, Acp6, Acp5, Pfas, Pnp, Ppa1, Lhpp, LOC100756805, Hprt1, Aprt, Itpa, Tpo, Prdx6, Xdh

Subsystem: PURINE METABOLISM